One subsystem of NP_bin_1_pep (JianfengLiu1/Biohydrogen_GEMs_iMeta), a genome-scale metabolic model of an organism or community that the file does not name: 3 reactions and 2 genes.
The model file names no subsystems; reactions are grouped by the subsystem or pathway that their identifiers have in BiGG, VMH, KEGG or MetaCyc, so a group may be only a fragment of its pathway.

reaction | equation | compartment | EC | gene rule | PMID
A6PAG2 | ATP + Beta D-Galactose -> ADP + D-Galactose 6-phosphate + H+ | cytosol | - | - | -
D Fructose 1 phosphate D glyceraldehyde 3 phosphate lyase | D-Fructose 1-phosphate <-> Dihydroxyacetone phosphate + D-Glyceraldehyde | cytosol | 4.1.2.13 | NP_bin_1_GM000360 | -
Mannose 1 phosphate guanylyltransferase | GTP + H+ + D-Mannose 1-phosphate -> GDP-D-mannose + Diphosphate | cytosol | 2.7.7.13 | NP_bin_1_GM001716 | -

Genes: NP_bin_1_GM000360, NP_bin_1_GM001716

Subsystem: Fructose and mannose metabolism